One subsystem of blankName (saracardoso/Metabolic_Models), a genome-scale metabolic model of Homo sapiens: 10 reactions and 100 genes.

reaction | equation | compartment | EC | gene rule | PMID
MAR03975 | H2O + PPi → H+ + 2 Pi | endoplasmic reticulum | 3.6.1.1 | LHPP or PPA2 or PRUNE1 or PPA1 | 10542310, 16300924
MAR03977 | H2O + PPi → H+ + 2 Pi | cytosol | 3.6.1.1 | LHPP or PPA2 or PRUNE1 or PPA1 | 10542310, 16300924
MAR03979 | H2O + PPi → H+ + 2 Pi | peroxisome | 3.6.1.1 | LHPP or PPA2 or PRUNE1 or PPA1 | 10542310, 16300924
MAR06911 | FADH2 + ubiquinone ⇌ FAD + ubiquinol | mitochondria | 1.5.5.1 | ETFB or ETFA or SDHC or ETFDH | -
MAR06912 | H2O + PPi → H+ + 2 Pi | mitochondria | 3.6.1.1 | LHPP or PPA2 or PRUNE1 or PPA1 | 10542310, 16300924
MAR06916 | ADP [mitochondria] + Pi [mitochondria] + 3 H+ [inner mitochondria] → ATP [mitochondria] + 2 H+ [mitochondria] + H2O [mitochondria] | several | 3.6.1.3, 3.6.1.5, 3.6.3.1, 3.6.3.10, 3.6.3.14, 3.6.3.8, 3.6.3.9, 3.6.4.3, 3.6.4.4, 3.6.4.6, 3.6.4.12, 3.6.4.13 | ATP5F1D and ATP5F1B and ATP5PB and ATP5F1E and ATP5MC2 and ATP5F1A and ATP5MC3 and ATP5PF and ATP5MJ and ATP5MC1 and ATP5F1C and ATP5MG and ATP5PD and ATP5ME and ATP5MK and MT-ATP6 and MT-ATP8 and ATP5MF and ATP5PO | 2687158
MAR06921 | 5 H+ [mitochondria] + NADH [mitochondria] + ubiquinone [mitochondria] → NAD+ [mitochondria] + ubiquinol [mitochondria] + 4 H+ [inner mitochondria] | several | 1.6.5.3 | NDUFAB1 and NDUFS1 and NDUFB4 and NDUFB2 and NDUFB7 and NDUFC1 and NDUFS8 and NDUFS7 and NDUFB3 and NDUFA8 and NDUFA1 and NDUFA5 and NDUFA10 and NDUFA2 and NDUFB5 and NDUFA9 and NDUFB10 and NDUFS6 and NDUFB11 and NDUFB9 and NDUFC2 and NDUFS2 and NDUFV3 and NDUFS4 and NDUFB6 and NDUFB8 and NDUFV1 and NDUFS5 and NDUFA3 and NDUFA11 and NDUFV2 and NDUFB1 and NDUFA12 and NDUFA6 and NDUFA13 and COXFA4 and MT-ND6 and MT-ND2 and MT-ND5 and MT-ND3 and MT-ND4 and MT-ND1 and MT-ND4L and NDUFS3 | 8443209
MAR06914 | 4 ferrocytochrome C [mitochondria] + 8 H+ [mitochondria] + O2 [mitochondria] → 4 ferricytochrome C [mitochondria] + 2 H2O [mitochondria] + 4 H+ [inner mitochondria] | several | 1.9.3.1 | COX6A1 and COX7A2 and COX6B1 and COX7C and COX4I2 and COX4I1 and COX7B and COX5B and COX6A2 and COX6B2 and COX7A1 and COX6C and COX7B2 and COX8A and COX5A and COX8C and MT-CO2 and MT-CO1 and MT-CO3 | 3030416 Closed in the default model.
MAR06918 | 2 ferricytochrome C [mitochondria] + 2 H+ [mitochondria] + ubiquinol [mitochondria] → 2 ferrocytochrome C [mitochondria] + ubiquinone [mitochondria] + 4 H+ [inner mitochondria] | several | 1.10.2.2 | UQCRC1 and UQCR11 and UQCRC2 and UQCRB and UQCRQ and UQCRFS1 and UQCRH and CYC1 and UQCR10 and MT-CYB | 459885
CYOOm3i | 4 ferrocytochrome C [mitochondria] + 7.92 H+ [mitochondria] + O2 [mitochondria] → 4 ferricytochrome C [mitochondria] + 1.96 H2O [mitochondria] + 0.02 O2- [mitochondria] + 4 H+ [inner mitochondria] | several | - | COX6A1 and COX7A2 and COX6B1 and COX7C and COX4I2 and COX4I1 and COX7B and COX5B and COX6A2 and COX6B2 and COX7A1 and COX6C and COX7B2 and COX8A and COX5A and COX8C and MT-CO2 and MT-CO1 and MT-CO3 | -

Genes: LHPP, PPA2, PRUNE1, PPA1, ETFB, ETFA, SDHC, ETFDH, COX6A1, COX7A2, COX6B1, COX7C, COX4I2, COX4I1, COX7B, COX5B, COX6A2, COX6B2, COX7A1, COX6C, COX7B2, COX8A, COX5A, COX8C, MT-CO2, MT-CO1, MT-CO3, ATP5F1D, ATP5F1B, ATP5PB, ATP5F1E, ATP5MC2, ATP5F1A, ATP5MC3, ATP5PF, ATP5MJ, ATP5MC1, ATP5F1C, ATP5MG, ATP5PD, ATP5ME, ATP5MK, MT-ATP6, MT-ATP8, ATP5MF, ATP5PO, UQCRC1, UQCR11, UQCRC2, UQCRB, UQCRQ, UQCRFS1, UQCRH, CYC1, UQCR10, MT-CYB, NDUFAB1, NDUFS1, NDUFB4, NDUFB2, NDUFB7, NDUFC1, NDUFS8, NDUFS7, NDUFB3, NDUFA8, NDUFA1, NDUFA5, NDUFA10, NDUFA2, NDUFB5, NDUFA9, NDUFB10, NDUFS6, NDUFB11, NDUFB9, NDUFC2, NDUFS2, NDUFV3, NDUFS4, NDUFB6, NDUFB8, NDUFV1, NDUFS5, NDUFA3, NDUFA11, NDUFV2, NDUFB1, NDUFA12, NDUFA6, NDUFA13, COXFA4, MT-ND6, MT-ND2, MT-ND5, MT-ND3, MT-ND4, MT-ND1, MT-ND4L, NDUFS3

Subsystem: Oxidative phosphorylation